Nicotinate and nicotinamide metabolism in Phascolarctobacterium succinatutens
Subsystem of 626940.0 (lanl/friendlyNets), a genome-scale metabolic model of Phascolarctobacterium succinatutens. It holds 14 reactions and 11 genes.
The model file names no subsystems; reactions are grouped by the subsystem or pathway that their identifiers have in BiGG, VMH, KEGG or MetaCyc, so a group may be only a fragment of its pathway.

- Nicotinamide ribonucleotide + H2O → N-Ribosylnicotinamide + Phosphate in the cytosol. Nicotinamide ribonucleotide phosphohydrolase (EC 3.1.3.5), encoded by UQT42130.1 or UQT42003.1.
- H2O + Nicotinamide ribonucleotide ⇌ NH3 + Nicotinate ribonucleotide in the cytosol. Nicotinamide-D-ribonucleotide amidohydrolase (EC 3.5.1.42), encoded by UQT43023.1.
- Nicotinate ribonucleotide + H2O → Nicotinate D-ribonucleoside + Phosphate in the cytosol. Nicotinate D-ribonucleotide phosphohydrolase (EC 3.1.3.5), encoded by UQT42130.1 or UQT42003.1 or UQT41789.1 or UQT41788.1.
- ATP + Nicotinate ribonucleotide ⇌ Deamido-NAD + PPi in the cytosol. ATP:nicotinamide-nucleotide adenylyltransferase (EC 2.7.7.1, 2.7.7.18), encoded by UQT42434.1.
- ATP + NH3 + Deamido-NAD → NAD + PPi + AMP + 2 H+ in the cytosol. deamido-NAD+:ammonia ligase (AMP-forming) (EC 6.3.1.5, 6.3.5.1), encoded by UQT41092.1.
- PPi + Nicotinate ribonucleotide ⇌ PRPP + Niacin in the cytosol. Nicotinate D-ribonucleotide:diphosphate phosphoribosyltransferase (EC 2.4.2.11), encoded by UQT41005.1.
- H2O + ATP + PRPP + Niacin → ADP + Phosphate + PPi + H+ + Nicotinate ribonucleotide in the cytosol. nicotinic acid mononucleotide pyrophosphorylase (EC 2.4.2.11, 6.3.4.21), encoded by UQT41005.1.
- H+ + PRPP + Quinolinate → CO2 + PPi + Nicotinate ribonucleotide in the cytosol. Nicotinate-nucleotide:pyrophosphate phosphoribosyltransferase (carboxylating) (EC 2.4.2.19), no gene assigned.
- Nicotinamide + H2O → Niacin + NH3 in the cytosol. Nicotinamide amidohydrolase (EC 3.5.1.19, 3.5.1.4), encoded by UQT42196.1.
- ATP + Nicotinamide ribonucleotide → NAD + PPi in the cytosol. ATP:nicotinamide-nucleotide adenylyltransferase (EC 2.7.7.1, 2.7.7.18), encoded by UQT42434.1.
- ATP + NAD → NADP + ADP + H+ in the cytosol. ATP:NAD+ 2'-phosphotransferase (EC 2.7.1.23), encoded by UQT41052.1.
- O2 + L-Aspartate → Iminoaspartate + H2O2 + H+ in the cytosol. L-aspartate:oxygen oxidoreductase (EC 1.4.3.16), encoded by UQT41660.1.
- Glycerone-phosphate + Iminoaspartate → 2 H2O + Phosphate + Quinolinate in the cytosol. glycerone phosphate:iminosuccinate alkyltransferase (cyclizing) (EC 2.5.1.72), no gene assigned.
- NAD + L-Aspartate → NADH + 2 H+ + Iminoaspartate in the cytosol. L-aspartate:NAD+ oxidoreductase (deaminating) (EC 1.4.1.21), no gene assigned.

Genes: UQT42130.1, UQT42003.1, UQT41789.1, UQT41788.1, UQT43023.1, UQT42196.1, UQT42434.1, UQT41005.1, UQT41052.1, UQT41660.1, UQT41092.1